One subsystem of Path2Models BMID000000141041, a genome-scale metabolic model of Scheffersomyces stipitis (strain ATCC 58785 / CBS 6054 / NBRC 10063 / NRRL Y-11545): 5 reactions and 7 genes.
The model assigns no subsystems; reactions are grouped by the KEGG pathway of their KEGG reaction, so a group may be only a fragment of its pathway. Arrows are two-way because the pipeline did not curate directions.

1. MNXR48822_i, EC 2.4.1.109
   Dolichyl phosphate D-mannose + Protein serine <-> MNXM7893 + Dolichyl phosphate  (intracellular)
   Genes: PMT6 or PMT2 or PMT4 or PMT1
   KEGG R07620

2. MNXR61090_i, EC 2.4.1.-
   GDP(2-) + MNXM9253 <-> MNXM7893 + GDP-alpha-D-mannose  (intracellular)
   Genes: MNT1 or MNT2
   KEGG R09300

3. MNXR61093_i, EC 2.4.1.-
   GDP-alpha-D-mannose + MNXM9314 <-> MNXM13352 + GDP(2-)  (intracellular)
   Genes: MNN12
   KEGG R09303

4. MNXR61092_i, EC 2.4.1.-
   GDP-alpha-D-mannose + MNXM9337 <-> GDP(2-) + MNXM9314  (intracellular)
   Genes: MNN12
   KEGG R09302

5. MNXR61091_i, EC 2.4.1.-
   GDP-alpha-D-mannose + MNXM9253 <-> GDP(2-) + MNXM9337  (intracellular)
   Genes: MNT1 or MNT2
   KEGG R09301

Genes: MNN12, MNT1, MNT2, PMT6, PMT2, PMT4, PMT1

Subsystem: Other types of O-glycan biosynthesis